A KEGG organism pathway
Organism: Mycobacterium avium subsp. paratuberculosis MAP4 (Prokaryotes > Bacteria > Actinomycetota > Mycobacterium)
Genes are placed on KEGG's reference pathway by orthology. The organism may not use every step.
Only part of this genome's gene assignments is listed here.

Reaction sequence 1:
1. D-Fructose 6-phosphate <=> D-Mannose 6-phosphate. D-Mannose 6-phosphate <=> D-Fructose 6-phosphate (R00772, EC 5.3.1.8). Catalysed by mannose-6-phosphate isomerase: MAP4_0415.
2. D-Mannose 6-phosphate <=> D-Mannose 1-phosphate (R01818, EC 5.4.2.8). Catalysed by phosphomannomutase: MAP4_0349, MAP4_0413.
3. D-Mannose 1-phosphate => GDP-mannose. GTP + D-Mannose 1-phosphate <=> Diphosphate + GDP-mannose (R00885, EC 2.7.7.13). Catalysed by mannose-1-phosphate guanylyltransferase: MAP4_0404.

Reaction sequence 2:
1. GDP-mannose => GDP-4-dehydro-6-deoxy-D-mannose. GDP-mannose <=> GDP-4-dehydro-6-deoxy-D-mannose + H2O (R00888, EC 4.2.1.47). Catalysed by GDPmannose 4,6-dehydratase: MAP4_2621.
2. GDP-4-dehydro-6-deoxy-D-mannose => GDP-L-fucose. GDP-L-fucose + NADP+ <=> GDP-4-dehydro-6-deoxy-D-mannose + NADPH + H+ (R05692, EC 1.1.1.271). Catalysed by GDP-L-fucose synthase: MAP4_2620.

Further reactions:
  D-Fructose => D-Fructose 6-phosphate. ATP + D-Fructose <=> ADP + D-Fructose 6-phosphate (R00760, EC 2.7.1.4). Catalysed by fructokinase: MAP4_2984.
  D-Fructose 6-phosphate => D-Fructose 1,6-bisphosphate. ATP + D-Fructose 6-phosphate <=> ADP + D-Fructose 1,6-bisphosphate (R00756, EC 2.7.1.11). Catalysed by ATP-dependent phosphofructokinase / diphosphate-dependent phosphofructokinase: MAP4_0756.
  D-Fructose 1,6-bisphosphate => D-Fructose 6-phosphate. D-Fructose 1,6-bisphosphate + H2O <=> D-Fructose 6-phosphate + Orthophosphate (R00762, EC 3.1.3.11). Catalysed by fructose-1,6-bisphosphatase II: MAP4_1124.
  D-Fructose 6-phosphate <=> D-Fructose 1,6-bisphosphate. Diphosphate + D-Fructose 6-phosphate <=> Orthophosphate + D-Fructose 1,6-bisphosphate (R00764, EC 2.7.1.90). Catalysed by ATP-dependent phosphofructokinase / diphosphate-dependent phosphofructokinase: MAP4_0756.
  D-Fructose 1,6-bisphosphate <=> D-Glyceraldehyde 3-phosphate. D-Fructose 1,6-bisphosphate <=> Glycerone phosphate + D-Glyceraldehyde 3-phosphate (R01068, EC 4.1.2.13). Catalysed by fructose-bisphosphate aldolase, class I: MAP4_4434.
  D-Glyceraldehyde 3-phosphate <=> Glycerone phosphate (R01015, EC 5.3.1.1). Catalysed by triosephosphate isomerase (TIM): MAP4_2687.
  D-Fructose 1-phosphate <=> Glycerone phosphate + D-Glyceraldehyde (R02568, EC 4.1.2.13). Catalysed by fructose-bisphosphate aldolase, class I: MAP4_4434.
  D-Sorbitol <=> D-Fructose. D-Sorbitol + NAD+ <=> D-Fructose + NADH + H+ (R00875, EC 1.1.1.14). Catalysed by L-iditol 2-dehydrogenase: MAP4_0182.
  L-Fuculose 1-phosphate => (S)-Lactaldehyde + Glycerone phosphate. L-Fuculose 1-phosphate <=> Glycerone phosphate + (S)-Lactaldehyde (R02262, EC 4.1.2.17). Catalysed by L-fuculose-phosphate aldolase: MAP4_2798, MAP4_4318.
  D-Allose 6-phosphate <=> D-Allulose 6-phosphate (R09030, EC 5.3.1.6). Catalysed by ribose 5-phosphate isomerase B: MAP4_1539.
  L-Fucose => L-Fucono-1,5-lactone. L-Fucose + NAD+ <=> L-Fucono-1,5-lactone + NADH + H+ (R08926, EC 1.1.1.122). Catalysed by D-threo-aldose 1-dehydrogenase: MAP4_2905.
  Mannitol <=> D-Fructose. Mannitol + NAD+ <=> D-Fructose + NADH + H+ (R00868, EC 1.1.1.67). Catalysed by mannitol 2-dehydrogenase: MAP4_2981, MAP4_2983, MAP4_3921.

This pathway is Fructose and mannose metabolism - Mycobacterium avium subsp. paratuberculosis MAP4.
KEGG pathway mao00051
Class: Metabolism > Carbohydrate metabolism

Modules complete in this genome:
  GDP-L-Fuc biosynthesis, GDP-Man => GDP-L-Fuc (M01016)
  GDP-Man biosynthesis, Fru-6P => GDP-Man (M01000)
